1318743.3 (emmamglass/ProbioticsAndWomensHealth): Thiamine metabolism
Organism: Bartonella ancashensis
9 reactions and 9 genes.
The model file names no subsystems; reactions are grouped by the subsystem or pathway that their identifiers have in BiGG, VMH, KEGG or MetaCyc, so a group may be only a fragment of its pathway.
The model names genes by KEGG entries, such as banc:PU02_1247. These are probably homologs, not this organism's own genes.

- Pyruvate + H+ + Glyceraldehyde3-phosphate => 1-deoxy-D-xylulose5-phosphate + CO2 in the cytosol. 1-Deoxy-D-Xylulose-5-Phosphate Synthase (EC 2.2.1.7), encoded by banc:PU02_1247.
- Glycine => Iminoglycine + 2 H+ in the cytosol. glycine oxidase (EC 1.4.3.19), encoded by rhi:NGR_b02920 or banc:PU02_1207.
- Toxopyrimidine + ATP <=> ADP + H+ + 4-Amino-5-phosphomethyl-2-methylpyrimidine in the cytosol. Hydroxymethylpyrimidine Kinase (Phosphorylating) (EC 2.7.1.49), encoded by banc:PU02_1211.
- 4-Amino-5-phosphomethyl-2-methylpyrimidine + ATP <=> ADP + 4-Amino-2-methyl-5-diphosphomethylpyrimidine in the cytosol. Hydroxymethylpyrimidine Phosphokinase (EC 2.7.4.7), encoded by banc:PU02_1211.
- 4-Methyl-5--2-phosphoethyl-thiazole + 4-Amino-2-methyl-5-diphosphomethylpyrimidine + H+ <=> Thiamine phosphate + PPi in the cytosol. Tmp-Ppase (EC 2.5.1.3), encoded by banc:PU02_0307 or banc:PU02_1210.
- ATP + Thiamine phosphate => ADP + TPP in the cytosol. ATP:thiamin-phosphate phosphotransferase (EC 2.7.4.16), encoded by dvn:HQ394_00345.
- Thiamin + ATP <=> AMP + TPP + H+ in the cytosol. Thiamine Pyrophosphokinase (EC 2.7.6.2), encoded by banc:PU02_0331.
- H2O + TPP <=> Phosphate + H+ + Thiamine phosphate in the cytosol. Thiamin Diphosphate Phosphohydrolase (EC 3.6.1.15), encoded by psuu:Psuf_007680.
- H2O + Thiamine phosphate => Phosphate + H+ + Thiamin in the cytosol. Rxnqt-4191.D (EC 3.1.3.-, 3.1.3.100, 3.1.3.2), encoded by psuu:Psuf_007680.